A KEGG organism pathway
Organism: Congregicoccus parvus (Prokaryotes > Bacteria > Verrucomicrobiota > Congregicoccus)
Projected from a reference pathway through KEGG orthologs, so not all of it need apply to this organism.
Only part of this genome's gene assignments is listed here. (part 3 of 4)

[Reaction sequence 38 (genes listed for only part of it)]
4. L-Citrulline <=> N-(L-Arginino)succinate. Reaction R01954.
5. N-(L-Arginino)succinate <=> L-Arginine. N-(L-Arginino)succinate <=> Fumarate + L-Arginine (R01086, EC 4.3.2.1). Catalysed by argininosuccinate lyase: argH (ASA1KI_19740).
6. L-Arginine <=> CO2 + Ammonia. Reaction R13308.

[Reaction sequence 39 (genes listed for only part of it)]
1. UMP <=> UDP. ATP + UMP <=> ADP + UDP (R00158, EC 2.7.4.22). Catalysed by uridylate kinase: pyrH (ASA1KI_21830).
2. UDP <=> UTP. ATP + UDP <=> ADP + UTP (R00156, EC 2.7.4.6). Catalysed by nucleoside-diphosphate kinase: ndk.
3. UTP <=> CTP. Reaction R00571 or R00573.
4. CTP <=> CDP. ATP + CDP <=> ADP + CTP (R00570, EC 2.7.4.6). Catalysed by nucleoside-diphosphate kinase: ndk.

[Reaction sequence 40 (genes listed for only part of it)]
1. L-Aspartate <=> Iminoaspartate. L-Aspartate + Oxygen <=> Iminoaspartate + Hydrogen peroxide (R00481, EC 1.4.3.16). Catalysed by L-aspartate oxidase: nadB (ASA1KI_00980).
2. Iminoaspartate <=> Quinolinate. Quinolinate + 2 H2O + Orthophosphate <=> Iminoaspartate + Glycerone phosphate (R04292, EC 2.5.1.72). Catalysed by quinolinate synthase: nadA (ASA1KI_25930).
3. Quinolinate <=> Nicotinate D-ribonucleotide. Nicotinate D-ribonucleotide + Diphosphate + CO2 <=> Quinolinate + 5-Phospho-alpha-D-ribose 1-diphosphate (R03348, EC 2.4.2.19). Catalysed by nicotinate-nucleotide pyrophosphorylase (carboxylating): nadC (ASA1KI_04120).
4. Nicotinate D-ribonucleotide <=> Deamino-NAD+. Reaction R03005.
5. Deamino-NAD+ <=> NAD+. Reaction R00189 or R00257.

[Reaction sequence 41 (genes listed for only part of it)]
1. Pyruvate <=> (R)-2-Methylmalate. Reaction R07399.
2. (R)-2-Methylmalate <=> 2-Methylmaleate. (R)-2-Methylmalate <=> 2-Methylmaleate + H2O (R03896, EC 4.2.1.35). Catalysed by 3-isopropylmalate/(R)-2-methylmalate dehydratase large subunit: leuC; 3-isopropylmalate/(R)-2-methylmalate dehydratase small subunit: leuD.
3. 2-Methylmaleate <=> D-erythro-3-Methylmalate. 2-Methylmaleate + H2O <=> D-erythro-3-Methylmalate (R03898, EC 4.2.1.35). Catalysed by 3-isopropylmalate/(R)-2-methylmalate dehydratase large subunit: leuC; 3-isopropylmalate/(R)-2-methylmalate dehydratase small subunit: leuD.
4. D-erythro-3-Methylmalate <=> 2-Oxobutanoate. 2-Oxobutanoate + CO2 + NADH + H+ <=> D-erythro-3-Methylmalate + NAD+ (R00994, EC 1.1.1.85). Catalysed by 3-isopropylmalate dehydrogenase: leuB.

[Reaction sequence 42 (genes listed for only part of it)]
1. D-Glucose 1-phosphate <=> dTDP-glucose. dTTP + D-Glucose 1-phosphate <=> Diphosphate + dTDP-glucose (R02328, EC 2.7.7.24). Catalysed by glucose-1-phosphate thymidylyltransferase: rfbA (ASA1KI_45690).
2. dTDP-glucose <=> dTDP-4-oxo-6-deoxy-D-glucose. dTDP-glucose <=> dTDP-4-oxo-6-deoxy-D-glucose + H2O (R06513, EC 4.2.1.46). Catalysed by dTDP-glucose 4,6-dehydratase: rfbB (ASA1KI_45680).
3. dTDP-4-oxo-6-deoxy-D-glucose <=> dTDP-4-dehydro-beta-L-rhamnose (R06514, EC 5.1.3.13). Catalysed by dTDP-4-dehydrorhamnose 3,5-epimerase: rfbC (ASA1KI_44520).
4. dTDP-4-dehydro-beta-L-rhamnose <=> dTDP-L-rhamnose. Reaction R02777.

[Reaction sequence 43 (genes listed for only part of it)]
1. L-Arginine <=> N2-Succinyl-L-arginine. Succinyl-CoA + L-Arginine <=> CoA + N2-Succinyl-L-arginine (R00832, EC 2.3.1.109). Catalysed by arginine N-succinyltransferase: astA (ASA1KI_01050).
2. N2-Succinyl-L-arginine <=> N2-Succinyl-L-ornithine. N2-Succinyl-L-arginine + 2 H2O <=> N2-Succinyl-L-ornithine + CO2 + 2 Ammonia (R04189, EC 3.5.3.23). Catalysed by succinylarginine dihydrolase: astB (ASA1KI_01070).
3. N2-Succinyl-L-ornithine <=> N-Succinyl-L-glutamate 5-semialdehyde. Reaction R04217.
4. N-Succinyl-L-glutamate 5-semialdehyde <=> N-Succinyl-L-glutamate. N-Succinyl-L-glutamate 5-semialdehyde + NAD+ + H2O <=> N-Succinyl-L-glutamate + NADH + H+ (R05049, EC 1.2.1.71). Catalysed by succinylglutamic semialdehyde dehydrogenase: astD (ASA1KI_01060).
5. N-Succinyl-L-glutamate <=> L-Glutamate. Reaction R00411.

[Reaction sequence 44 (genes listed for only part of it)]
1. 3-Methyl-2-oxobutanoic acid <=> 2-Dehydropantoate. 5,10-Methylenetetrahydrofolate + 3-Methyl-2-oxobutanoic acid + H2O <=> Tetrahydrofolate + 2-Dehydropantoate (R01226, EC 2.1.2.11). Catalysed by 3-methyl-2-oxobutanoate hydroxymethyltransferase: panB (ASA1KI_04080).
2. 2-Dehydropantoate <=> (R)-Pantoate. Reaction R02472.
3. New starting compound: Spermine <=> 3-Aminopropanal. Reaction R09076.
4. 3-Aminopropanal <=> beta-Alanine. 3-Aminopropanal + NAD+ + H2O <=> beta-Alanine + NADH + H+ (R00904, EC 1.2.1.3). Catalysed by aldehyde dehydrogenase (NAD+): ASA1KI_10740.
5. (R)-Pantoate + beta-Alanine <=> Pantothenate. ATP + (R)-Pantoate + beta-Alanine <=> AMP + Diphosphate + Pantothenate (R02473, EC 6.3.2.1). Catalysed by pantoate--beta-alanine ligase: panC_1 (ASA1KI_01000), panC_2 (ASA1KI_04070).

[Reaction sequence 45 (genes listed for only part of it)]
1. 3-Phospho-D-glycerate <=> 3-Phosphonooxypyruvate. 3-Phospho-D-glycerate + NAD+ <=> 3-Phosphonooxypyruvate + NADH + H+ (R01513, EC 1.1.1.95). Catalysed by D-3-phosphoglycerate dehydrogenase / 2-oxoglutarate reductase: ASA1KI_38620.
2. 3-Phosphonooxypyruvate <=> O-Phospho-L-serine. Reaction R04173.
3. O-Phospho-L-serine <=> L-Serine. O-Phospho-L-serine + H2O <=> L-Serine + Orthophosphate (R00582, EC 3.1.3.3). Catalysed by phosphoserine / homoserine phosphotransferase: thrH (ASA1KI_27600).

[Reaction sequence 46 (genes listed for only part of it)]
1. Dimethylallyl diphosphate + Isopentenyl diphosphate <=> Geranyl diphosphate. Dimethylallyl diphosphate + Isopentenyl diphosphate <=> Diphosphate + Geranyl diphosphate (R01658, EC 2.5.1.1). Catalysed by farnesyl diphosphate synthase: ispA (ASA1KI_35080).
2. Geranyl diphosphate + Isopentenyl diphosphate <=> trans,trans-Farnesyl diphosphate. Geranyl diphosphate + Isopentenyl diphosphate <=> Diphosphate + trans,trans-Farnesyl diphosphate (R02003, EC 2.5.1.10). Catalysed by farnesyl diphosphate synthase: ispA.
3. trans,trans-Farnesyl diphosphate + Isopentenyl diphosphate <=> Geranylgeranyl diphosphate. Reaction R02061.

[Reaction sequence 47 (genes listed for only part of it)]
1. L-Methionine <=> S-Adenosyl-L-methionine. Orthophosphate + Diphosphate + S-Adenosyl-L-methionine <=> ATP + L-Methionine + H2O (R00177, EC 2.5.1.6). Catalysed by S-adenosylmethionine synthetase: metK (ASA1KI_19600).
2. S-Adenosyl-L-methionine <=> S-Adenosyl-L-homocysteine. Reaction R04858.
3. S-Adenosyl-L-homocysteine <=> L-Homocysteine. S-Adenosyl-L-homocysteine + H2O <=> Adenosine + L-Homocysteine (R00192, EC 3.13.2.1). Catalysed by adenosylhomocysteinase: ahcY (ASA1KI_19610).
4. L-Serine + L-Homocysteine <=> L-Cystathionine. Reaction R01290.

[Reaction sequence 48 (genes listed for only part of it)]
1. Propanoyl-CoA <=> (S)-Methylmalonyl-CoA. Reaction R01859.
2. (S)-Methylmalonyl-CoA <=> (R)-Methylmalonyl-CoA. (R)-Methylmalonyl-CoA <=> (S)-Methylmalonyl-CoA (R02765, EC 5.1.99.1). Catalysed by methylmalonyl-CoA/ethylmalonyl-CoA epimerase: mce (ASA1KI_14550).
3. (R)-Methylmalonyl-CoA <=> Succinyl-CoA (R00833, EC 5.4.99.2). Catalysed by methylmalonyl-CoA mutase: scpA (ASA1KI_14530).

[Further reactions]
- Acetyl-CoA <=> Malonyl-CoA. ATP + Acetyl-CoA + HCO3- <=> ADP + Orthophosphate + Malonyl-CoA (R00742, EC 6.4.1.2). Catalysed by acetyl-CoA carboxylase, biotin carboxylase subunit: accC (ASA1KI_04530); acetyl-CoA carboxylase carboxyl transferase subunit alpha: ASA1KI_18720; acetyl-CoA carboxylase carboxyl transferase subunit beta: accD (ASA1KI_18240).
- Malonyl-CoA + Acyl-carrier protein <=> Malonyl-[acyl-carrier protein]. Malonyl-CoA + Acyl-carrier protein <=> CoA + Malonyl-[acyl-carrier protein] (R01626, EC 2.3.1.39). Catalysed by [acyl-carrier-protein] S-malonyltransferase: fabD (ASA1KI_30830).
- (2S)-Ethylmalonyl-CoA <=> (2R)-Ethylmalonyl-CoA (R09979, EC 5.1.99.1). Catalysed by methylmalonyl-CoA/ethylmalonyl-CoA epimerase: mce.
- D-Erythrose 4-phosphate + Glycerone phosphate <=> Sedoheptulose 1,7-bisphosphate. Sedoheptulose 1,7-bisphosphate <=> Glycerone phosphate + D-Erythrose 4-phosphate (R01829, EC 4.1.2.13). Catalysed by fructose-bisphosphate aldolase, class II: fba.
- Dihydropteroate <=> Dihydrofolate. ATP + Dihydropteroate + L-Glutamate <=> ADP + Orthophosphate + Dihydrofolate (R02237, EC 6.3.2.12, 6.3.2.17). Catalysed by dihydrofolate synthase / folylpolyglutamate synthase: ASA1KI_00970.
- S-Methyl-5-thio-D-ribose 1-phosphate <=> S-Methyl-5-thio-D-ribulose 1-phosphate (R04420, EC 5.3.1.23). Catalysed by methylthioribose-1-phosphate isomerase: mtnA (ASA1KI_11030).
- Uroporphyrinogen III <=> Precorrin 2. 2 S-Adenosyl-L-methionine + Uroporphyrinogen III <=> 2 S-Adenosyl-L-homocysteine + Precorrin 2 (R03194, EC 2.1.1.107). Catalysed by uroporphyrinogen III methyltransferase / synthase: cobA.
- 2-Phosphoglycolate <=> Glycolate. 2-Phosphoglycolate + H2O <=> Glycolate + Orthophosphate (R01334, EC 3.1.3.18). Catalysed by phosphoglycolate phosphatase: gph (ASA1KI_01020).
- Glycolate + Oxygen <=> Glyoxylate + Hydrogen peroxide (R00475, EC 1.1.3.15). Catalysed by glycolate dehydrogenase FAD-binding subunit: ASA1KI_00930.
- Uridine <=> alpha-D-Ribose 1-phosphate. Uridine + Orthophosphate <=> Uracil + alpha-D-Ribose 1-phosphate (R01876, EC 2.4.2.2). Catalysed by purine/pyrimidine-nucleoside phosphorylase: ASA1KI_12390.
- Guanosine <=> alpha-D-Ribose 1-phosphate. Guanosine + Orthophosphate <=> Guanine + alpha-D-Ribose 1-phosphate (R02147, EC 2.4.2.1). Catalysed by purine-nucleoside phosphorylase: xapA (ASA1KI_35380); purine/pyrimidine-nucleoside phosphorylase: ASA1KI_12390.
- 2,5-Diamino-6-(5-phospho-D-ribosylamino)pyrimidin-4(3H)-one <=> 5-Amino-6-(5'-phosphoribosylamino)uracil. 2,5-Diamino-6-(5-phospho-D-ribosylamino)pyrimidin-4(3H)-one + H2O <=> 5-Amino-6-(5'-phosphoribosylamino)uracil + Ammonia (R03459, EC 3.5.4.26). Catalysed by diaminohydroxyphosphoribosylaminopyrimidine deaminase / 5-amino-6-(5-phosphoribosylamino)uracil reductase: ribD (ASA1KI_31600).
- 5-Amino-6-(5'-phosphoribosylamino)uracil <=> 5-Amino-6-(5'-phospho-D-ribitylamino)uracil. 5-Amino-6-(5'-phospho-D-ribitylamino)uracil + NADP+ <=> 5-Amino-6-(5'-phosphoribosylamino)uracil + NADPH + H+ (R03458, EC 1.1.1.193). Catalysed by diaminohydroxyphosphoribosylaminopyrimidine deaminase / 5-amino-6-(5-phosphoribosylamino)uracil reductase: ribD.
- 5-Amino-6-(1-D-ribitylamino)uracil + L-3,4-Dihydroxybutan-2-one 4-phosphate <=> 6,7-Dimethyl-8-(D-ribityl)lumazine. 5-Amino-6-(1-D-ribitylamino)uracil + L-3,4-Dihydroxybutan-2-one 4-phosphate <=> 6,7-Dimethyl-8-(D-ribityl)lumazine + 2 H2O + Orthophosphate (R04457, EC 2.5.1.78). Catalysed by 6,7-dimethyl-8-ribityllumazine synthase: ribH (ASA1KI_01620).
- 2-Methoxy-6-all-trans-polyprenyl-1,4-benzoquinol <=> 5-Methoxy-2-methyl-3-(all-trans-polyprenyl)benzene-1,4-diol. S-Adenosyl-L-methionine + 2-Methoxy-6-all-trans-polyprenyl-1,4-benzoquinol <=> S-Adenosyl-L-homocysteine + 5-Methoxy-2-methyl-3-(all-trans-polyprenyl)benzene-1,4-diol (R09737, EC 2.1.1.201). Catalysed by demethylmenaquinone methyltransferase / 2-methoxy-6-polyprenyl-1,4-benzoquinol methylase: ubiE.
- L-Aspartate 4-semialdehyde <=> (2S,4S)-4-Hydroxy-2,3,4,5-tetrahydrodipicolinate. L-Aspartate 4-semialdehyde + Pyruvate <=> (2S,4S)-4-Hydroxy-2,3,4,5-tetrahydrodipicolinate + H2O (R10147, EC 4.3.3.7). Catalysed by 4-hydroxy-tetrahydrodipicolinate synthase: ASA1KI_15730, dapA_1 (ASA1KI_30810), dapA_2 (ASA1KI_38040).
- LL-2,6-Diaminoheptanedioate <=> meso-2,6-Diaminoheptanedioate (R02735, EC 5.1.1.7). Catalysed by diaminopimelate epimerase: dapF (ASA1KI_33910).
- D-Xylulose <=> D-Xylulose 5-phosphate. ATP + D-Xylulose <=> ADP + D-Xylulose 5-phosphate (R01639, EC 2.7.1.17). Catalysed by xylulokinase: xylB (ASA1KI_40430).
- N-Succinyl-2-L-amino-6-oxoheptanedioate <=> N-Succinyl-LL-2,6-diaminoheptanedioate. N-Succinyl-LL-2,6-diaminoheptanedioate + 2-Oxoglutarate <=> N-Succinyl-2-L-amino-6-oxoheptanedioate + L-Glutamate (R04475, EC 2.6.1.17). Catalysed by acetylornithine/N-succinyldiaminopimelate aminotransferase: ASA1KI_08220.
- L-Homoserine <=> O-Succinyl-L-homoserine. Succinyl-CoA + L-Homoserine <=> CoA + O-Succinyl-L-homoserine (R01777, EC 2.3.1.46). Catalysed by homoserine O-acetyltransferase/O-succinyltransferase: ASA1KI_08440.
- L-Homoserine <=> O-Phospho-L-homoserine. ATP + L-Homoserine <=> ADP + O-Phospho-L-homoserine (R01771, EC 2.7.1.39). Catalysed by phosphoserine / homoserine phosphotransferase: thrH.
- (Z)-But-2-ene-1,2,3-tricarboxylate <=> (2S,3R)-3-Hydroxybutane-1,2,3-tricarboxylate. (2S,3R)-3-Hydroxybutane-1,2,3-tricarboxylate <=> (Z)-But-2-ene-1,2,3-tricarboxylate + H2O (R04425, EC 4.2.1.99). Catalysed by aconitate hydratase A / 2-methylisocitrate dehydratase: acnA.
- 4-Methyl-2-oxopentanoate + Thiamin diphosphate <=> 3-Methyl-1-hydroxybutyl-ThPP + CO2 (R07601, EC 1.2.4.4). Catalysed by 2-oxoisovalerate dehydrogenase E1 component: ASA1KI_46330.
- 3-Methyl-1-hydroxybutyl-ThPP + Enzyme N6-(lipoyl)lysine <=> [Dihydrolipoyllysine-residue (2-methylpropanoyl)transferase] S-(3-methylbutanoyl)dihydrolipoyllysine + Thiamin diphosphate (R07602, EC 1.2.4.4). Catalysed by 2-oxoisovalerate dehydrogenase E1 component: ASA1KI_46330.
- D-Fructose 6-phosphate <=> D-Mannose 6-phosphate. D-Mannose 6-phosphate <=> D-Fructose 6-phosphate (R00772, EC 5.3.1.8). Catalysed by mannose-6-phosphate isomerase: ASA1KI_04680.
- Anthraniloyl-CoA <=> 2-Methylquinolin-4-ol. Anthraniloyl-CoA + 2 Malonyl-CoA <=> 2-Methylquinolin-4-ol + 3 CO2 + 3 CoA (R12049, EC 2.3.1.-). Catalysed by acyl carrier protein: ASA1KI_28760, ASA1KI_43320, acpP (ASA1KI_45090).
- Indoleglycerol phosphate <=> Indole. Indoleglycerol phosphate <=> Indole + D-Glyceraldehyde 3-phosphate (R02340, EC 4.2.1.20). Catalysed by tryptophan synthase beta chain: ASA1KI_01560.
- Pantetheine 4'-phosphate <=> Dephospho-CoA. ATP + Pantetheine 4'-phosphate <=> Diphosphate + Dephospho-CoA (R03035, EC 2.7.7.3). Catalysed by pantetheine-phosphate adenylyltransferase: coaD (ASA1KI_25100).
- Acetyl phosphate <=> Acetyl-CoA. Acetyl-CoA + Orthophosphate <=> CoA + Acetyl phosphate (R00230, EC 2.3.1.8). Catalysed by phosphate acetyltransferase: pta_2 (ASA1KI_41100); phosphate acetyltransferase: pta_1 (ASA1KI_13920).
- Acetate <=> Acetyl-CoA. ATP + Acetate + CoA <=> AMP + Diphosphate + Acetyl-CoA (R00235, EC 6.2.1.1). Catalysed by acetyl-CoA synthetase: acs (ASA1KI_36780).
- D-Glucose 1-phosphate <=> UDP-glucose. UTP + D-Glucose 1-phosphate <=> Diphosphate + UDP-glucose (R00289, EC 2.7.7.9). Catalysed by UTP--glucose-1-phosphate uridylyltransferase: galU (ASA1KI_00440).
- 10-Formyltetrahydrofolate <=> 5,10-Methenyltetrahydrofolate. 5,10-Methenyltetrahydrofolate + H2O <=> 10-Formyltetrahydrofolate + H+ (R01655, EC 3.5.4.9). Catalysed by methylenetetrahydrofolate dehydrogenase (NADP+) / methenyltetrahydrofolate cyclohydrolase: folD (ASA1KI_45140).
- 5,10-Methenyltetrahydrofolate <=> 5,10-Methylenetetrahydrofolate. 5,10-Methylenetetrahydrofolate + NADP+ <=> 5,10-Methenyltetrahydrofolate + NADPH (R01220, EC 1.5.1.5). Catalysed by methylenetetrahydrofolate dehydrogenase (NADP+) / methenyltetrahydrofolate cyclohydrolase: folD.
- Inosine <=> Hypoxanthine. Inosine + Orthophosphate <=> Hypoxanthine + alpha-D-Ribose 1-phosphate (R01863, EC 2.4.2.1). Catalysed by purine-nucleoside phosphorylase: xapA; purine/pyrimidine-nucleoside phosphorylase: ASA1KI_12390.
- Hypoxanthine <=> Xanthine. Hypoxanthine + NAD+ + H2O <=> Xanthine + NADH + H+ (R01768, EC 1.17.1.4). Catalysed by xanthine dehydrogenase YagR molybdenum-binding subunit: ASA1KI_02560.
- Xanthine <=> Urate. Xanthine + NAD+ + H2O <=> Urate + NADH + H+ (R02103, EC 1.17.1.4). Catalysed by xanthine dehydrogenase YagR molybdenum-binding subunit: ASA1KI_02560.
- Thiamin monophosphate <=> Thiamine. Thiamin monophosphate + H2O <=> Thiamine + Orthophosphate (R02135, EC 3.1.3.100). Catalysed by ribosome biogenesis GTPase / thiamine phosphate phosphatase: rsgA_1 (ASA1KI_07890), rsgA_2 (ASA1KI_14420).
- UDP-N-acetyl-alpha-D-glucosamine <=> UDP-2-acetamido-2,6-dideoxy-beta-L-arabino-hexos-4-ulose. UDP-N-acetyl-alpha-D-glucosamine <=> UDP-2-acetamido-2,6-dideoxy-beta-L-arabino-hexos-4-ulose + H2O (R09697, EC 4.2.1.115). Catalysed by UDP-N-acetylglucosamine 4,6-dehydratase: pseB (ASA1KI_08790).
- 2-trans,6-trans-Farnesal <=> Farnesoic acid. 2-trans,6-trans-Farnesal + NAD+ + H2O <=> Farnesoic acid + NADH + H+ (R08146, EC 1.2.1.3). Catalysed by aldehyde dehydrogenase (NAD+): ASA1KI_10740.
- Orotate + 5-Phospho-alpha-D-ribose 1-diphosphate <=> Orotidine 5'-phosphate. Orotidine 5'-phosphate + Diphosphate <=> Orotate + 5-Phospho-alpha-D-ribose 1-diphosphate (R01870, EC 2.4.2.10). Catalysed by orotate phosphoribosyltransferase: pyrE (ASA1KI_35980).
- Orotidine 5'-phosphate <=> UMP. Orotidine 5'-phosphate <=> UMP + CO2 (R00965, EC 4.1.1.23). Catalysed by orotidine-5'-phosphate decarboxylase: pyrF (ASA1KI_13740).
- L-Threonine <=> 2-Oxobutanoate. L-Threonine <=> 2-Oxobutanoate + Ammonia (R00996, EC 4.3.1.19). Catalysed by threonine dehydratase: ilvA (ASA1KI_40410).
- (2R)-3-Sulfolactate <=> 3-Sulfopyruvate. (2R)-3-Sulfolactate + NAD+ <=> 3-Sulfopyruvate + NADH + H+ (R07136, EC 1.1.1.37). Catalysed by malate dehydrogenase: ASA1KI_03250.
- D-Glucuronate <=> D-Fructuronate (R01482, EC 5.3.1.12). Catalysed by glucuronate isomerase: uxaC (ASA1KI_10050).
- Sedoheptulose 7-phosphate <=> D-glycero-beta-D-manno-Heptose 7-phosphate (R05645, EC 5.3.1.28). Catalysed by D-sedoheptulose 7-phosphate isomerase: gmhA (ASA1KI_01250).
- ADP-D-glycero-beta-D-manno-heptose <=> ADP-L-glycero-beta-D-manno-heptose (R05176, EC 5.1.3.20). Catalysed by ADP-L-glycero-D-manno-heptose 6-epimerase: rfaD (ASA1KI_09310).
- L-Tyrosine <=> 3-(4-Hydroxyphenyl)pyruvate. L-Tyrosine + 2-Oxoglutarate <=> 3-(4-Hydroxyphenyl)pyruvate + L-Glutamate (R00734, EC 2.6.1.9). Catalysed by histidinol-phosphate aminotransferase: hisC_1, hisC_2.
- 3-Oxopropanoate <=> Acetyl-CoA. 3-Oxopropanoate + CoA + NAD+ <=> Acetyl-CoA + CO2 + NADH + H+ (R00705, EC 1.2.1.18, 1.2.1.27). Catalysed by malonate-semialdehyde dehydrogenase (acetylating) / methylmalonate-semialdehyde dehydrogenase: mmsA (ASA1KI_17760).
- 3-Oxopropanoate <=> Acetyl-CoA. 3-Oxopropanoate + CoA + NADP+ <=> Acetyl-CoA + CO2 + NADPH + H+ (R00706, EC 1.2.1.18). Catalysed by malonate-semialdehyde dehydrogenase (acetylating) / methylmalonate-semialdehyde dehydrogenase: mmsA.
- O-Phospho-L-homoserine <=> L-Threonine. O-Phospho-L-homoserine + H2O <=> L-Threonine + Orthophosphate (R01466, EC 4.2.3.1). Catalysed by threonine synthase: thrC (ASA1KI_26970).
- Dephospho-CoA <=> CoA. ATP + Dephospho-CoA <=> ADP + CoA (R00130, EC 2.7.1.24). Catalysed by dephospho-CoA kinase: coaE (ASA1KI_45050).
- L-Ribulose 5-phosphate <=> D-Xylulose 5-phosphate (R05850, EC 5.1.3.4). Catalysed by L-ribulose-5-phosphate 4-epimerase: araD (ASA1KI_19230).
- D-Galacturonate <=> D-Tagaturonate (R01983, EC 5.3.1.12). Catalysed by glucuronate isomerase: uxaC.
- GTP <=> (8S)-3',8-Cyclo-7,8-dihydroguanosine 5'-triphosphate. GTP + S-Adenosyl-L-methionine + Reduced acceptor <=> (8S)-3',8-Cyclo-7,8-dihydroguanosine 5'-triphosphate + 5'-Deoxyadenosine + L-Methionine + Acceptor (R09394, EC 4.1.99.22). Catalysed by GTP 3',8-cyclase: moaA (ASA1KI_07510).
- (8S)-3',8-Cyclo-7,8-dihydroguanosine 5'-triphosphate <=> Precursor Z. (8S)-3',8-Cyclo-7,8-dihydroguanosine 5'-triphosphate + H2O <=> Precursor Z + Diphosphate (R11372, EC 4.6.1.17). Catalysed by cyclic pyranopterin monophosphate synthase: moaC (ASA1KI_07540).
- Molybdopterin <=> Adenylated molybdopterin. ATP + Molybdopterin <=> Diphosphate + Adenylated molybdopterin (R09726, EC 2.7.7.75). Catalysed by molybdopterin adenylyltransferase: mog (ASA1KI_24340).
- L-Serine <=> Pyruvate. L-Serine <=> Pyruvate + Ammonia (R00220, EC 4.3.1.19). Catalysed by threonine dehydratase: ilvA.
- D-Glucose 1-phosphate <=> CDP-glucose. CTP + D-Glucose 1-phosphate <=> Diphosphate + CDP-glucose (R00956, EC 2.7.7.33). Catalysed by glucose-1-phosphate cytidylyltransferase: rfbF (ASA1KI_44530).
- L-Arginine <=> Agmatine. L-Arginine <=> Agmatine + CO2 (R00566, EC 4.1.1.19). Catalysed by arginine decarboxylase: speA (ASA1KI_29080).
- N4-Acetylaminobutanal <=> 4-Acetamidobutanoate. N4-Acetylaminobutanal + NAD+ + H2O <=> 4-Acetamidobutanoate + NADH + H+ (R05050, EC 1.2.1.3). Catalysed by aldehyde dehydrogenase (NAD+): ASA1KI_10740.
- UDP-alpha-D-galactose <=> UDP-glucose. UDP-glucose <=> UDP-alpha-D-galactose (R00291, EC 5.1.3.2). Catalysed by UDP-glucose 4-epimerase: galE (ASA1KI_28740).
- 2,5-Dioxopentanoate <=> 2-Oxoglutarate. 2,5-Dioxopentanoate + NADP+ + H2O <=> 2-Oxoglutarate + NADPH + H+ (R00264, EC 1.2.1.3). Catalysed by aldehyde dehydrogenase (NAD+): ASA1KI_10740.
- (S)-1-Pyrroline-5-carboxylate <=> L-Proline. L-Proline + NAD+ <=> (S)-1-Pyrroline-5-carboxylate + NADH + H+ (R01248, EC 1.5.1.2). Catalysed by pyrroline-5-carboxylate reductase: proC.
- Sedoheptulose 7-phosphate <=> D-glycero-alpha-D-manno-Heptose 7-phosphate (R09769, EC 5.3.1.28). Catalysed by D-sedoheptulose 7-phosphate isomerase: gmhA.
- Chorismate <=> Prephenate (R01715, EC 5.4.99.5). Catalysed by chorismate mutase / prephenate dehydratase: pheA (ASA1KI_31040).
- Prephenate <=> Phenylpyruvate. Prephenate <=> Phenylpyruvate + H2O + CO2 (R01373, EC 4.2.1.51). Catalysed by chorismate mutase / prephenate dehydratase: pheA.
- Phenylpyruvate <=> L-Phenylalanine. L-Phenylalanine + 2-Oxoglutarate <=> Phenylpyruvate + L-Glutamate (R00694, EC 2.6.1.9). Catalysed by histidinol-phosphate aminotransferase: hisC_1, hisC_2.
- L-Arogenate <=> L-Phenylalanine. L-Arogenate <=> L-Phenylalanine + H2O + CO2 (R00691, EC 4.2.1.51). Catalysed by chorismate mutase / prephenate dehydratase: pheA.
- O-Acetyl-L-serine + Hydrogen sulfide <=> L-Cysteine. O-Acetyl-L-serine + Hydrogen sulfide <=> L-Cysteine + Acetate (R00897, EC 2.5.1.47). Catalysed by cysteine synthase: cysK (ASA1KI_36670).
- Starch <=> D-Glucose 1-phosphate. Starch + Orthophosphate <=> Amylose + D-Glucose 1-phosphate (R02111, EC 2.4.1.1). Catalysed by 4-alpha-glucanotransferase: malQ_1 (ASA1KI_23870), malQ_2 (ASA1KI_28880).
- UDP-glucuronate <=> UDP-D-galacturonate (R01385, EC 5.1.3.6). Catalysed by UDP-glucuronate 4-epimerase: ASA1KI_19180.
- Ubiquinone + NADH + H+ => Ubiquinol + NAD+. Ubiquinone + NADH + H+ + 4 H+ <=> Ubiquinol + NAD+ + 4 H+ (R11945, EC 7.1.1.2). Catalysed by NADH-quinone oxidoreductase subunit A: ASA1KI_33720; NADH-quinone oxidoreductase subunit B: ASA1KI_23460, ASA1KI_29610; NADH-quinone oxidoreductase subunit D: nuoD_1 (ASA1KI_23480), ASA1KI_29630, nuoD_2 (ASA1KI_41050); NADH-quinone oxidoreductase subunit E: ASA1KI_43240; NADH-quinone oxidoreductase subunit F: nuoF_1 (ASA1KI_23500), nuoF_2 (ASA1KI_43230); NADH-quinone oxidoreductase subunit H: nuoH_1 (ASA1KI_23520), nuoH_2 (ASA1KI_29650), nuoH_3 (ASA1KI_41040); NADH-quinone oxidoreductase subunit K: nuoK_1 (ASA1KI_23550), nuoK_2 (ASA1KI_29670), nuoK_3 (ASA1KI_41010); NADH-quinone oxidoreductase subunit L: nuoL_1 (ASA1KI_23560), nuoL_2 (ASA1KI_29680); NADH-quinone oxidoreductase subunit M: ASA1KI_23570.
- D-Ribose 5-phosphate <=> 5-Phospho-alpha-D-ribose 1-diphosphate. ATP + D-Ribose 5-phosphate <=> AMP + 5-Phospho-alpha-D-ribose 1-diphosphate (R01049, EC 2.7.6.1). Catalysed by ribose-phosphate pyrophosphokinase: ASA1KI_19990.
- 2-Oxoadipate <=> Glutaryl-CoA. 2-Oxoadipate + CoA + NAD+ <=> Glutaryl-CoA + CO2 + NADH + H+ (R01933, EC 1.2.1.-). Catalysed by dihydrolipoyl dehydrogenase: lpdA_1, lpdA_2; 2-oxoglutarate dehydrogenase E2 component (dihydrolipoamide succinyltransferase): odhB.
- Malonyl-[acyl-carrier protein] + Hexadecanoyl-[acp] <=> 3-Oxostearoyl-[acp]. Hexadecanoyl-[acp] + Malonyl-[acyl-carrier protein] <=> 3-Oxostearoyl-[acp] + Acyl-carrier protein + CO2 (R07762, EC 2.3.1.179, 2.3.1.41). Catalysed by 3-oxoacyl-[acyl-carrier-protein] synthase I: fabB_1, fabB_2, ASA1KI_43350; 3-oxoacyl-[acyl-carrier-protein] synthase II: ASA1KI_28750, fabF_1, fabF_2.
- 3-Oxostearoyl-[acp] <=> (3R)-3-Hydroxyoctadecanoyl-[acyl-carrier protein]. 3-Oxostearoyl-[acp] + NADPH + H+ <=> (3R)-3-Hydroxyoctadecanoyl-[acyl-carrier protein] + NADP+ (R07763, EC 1.1.1.100). Catalysed by 3-oxoacyl-[acyl-carrier protein] reductase: fabG_2.
- (3R)-3-Hydroxyoctadecanoyl-[acyl-carrier protein] <=> (2E)-Octadecenoyl-[acp]. (3R)-3-Hydroxyoctadecanoyl-[acyl-carrier protein] <=> (2E)-Octadecenoyl-[acp] + H2O (R07764, EC 2.3.1.-, 4.2.1.-). Catalysed by 3-hydroxyacyl-[acyl-carrier-protein] dehydratase: fabZ.
- CoA <=> Acyl-carrier protein. CoA + Apo-[acyl-carrier protein] <=> Adenosine 3',5'-bisphosphate + Acyl-carrier protein (R01625, EC 2.7.8.7). Catalysed by holo-[acyl-carrier protein] synthase: acpS (ASA1KI_01700).
- Propanoyl-CoA <=> Propanoyl phosphate. Propanoyl-CoA + Orthophosphate <=> Propanoyl phosphate + CoA (R00921, EC 2.3.1.8). Catalysed by phosphate acetyltransferase: pta_2; phosphate acetyltransferase: pta_1.
- L-Glutamate <=> L-Glutamine. L-Glutamine + H2O <=> L-Glutamate + Ammonia (R00256, EC 3.5.1.2, 6.3.5.5). Catalysed by glutaminase: glsA (ASA1KI_08320); carbamoyl-phosphate synthase small subunit: carA.
- 2-Oxoglutaramate <=> 2-Oxoglutarate. 2-Oxoglutaramate + H2O <=> 2-Oxoglutarate + Ammonia (R00269, EC 3.5.1.3). Catalysed by omega-amidase: ASA1KI_07930.
- Glyoxylate <=> Glycolate. Glycolate + Acceptor <=> Glyoxylate + Reduced acceptor (R00476, EC 1.1.99.14). Catalysed by glycolate dehydrogenase FAD-binding subunit: ASA1KI_00930.
- Pyridoxine <=> Pyridoxine phosphate. ATP + Pyridoxine <=> ADP + Pyridoxine phosphate (R01909, EC 2.7.1.35). Catalysed by pyridoxine kinase: ASA1KI_35780.
- L-Threonine <=> L-2-Amino-3-oxobutanoic acid. L-Threonine + NAD+ <=> L-2-Amino-3-oxobutanoic acid + NADH + H+ (R01465, EC 1.1.1.103). Catalysed by threonine 3-dehydrogenase: tdh (ASA1KI_36660).
- Acetate <=> Acetyl adenylate. ATP + Acetate <=> Diphosphate + Acetyl adenylate (R00316, EC 6.2.1.1). Catalysed by acetyl-CoA synthetase: acs.
- Acetyl adenylate <=> Acetyl-CoA. Acetyl adenylate + CoA <=> AMP + Acetyl-CoA (R00236, EC 6.2.1.1). Catalysed by acetyl-CoA synthetase: acs.
- Acetaldehyde <=> Acetate. Acetaldehyde + NAD+ + H2O <=> Acetate + NADH + H+ (R00710, EC 1.2.1.3). Catalysed by aldehyde dehydrogenase (NAD+): ASA1KI_10740.
- Methylphosphonate <=> alpha-D-Ribose 1-methylphosphonate 5-triphosphate. ATP + Methylphosphonate <=> alpha-D-Ribose 1-methylphosphonate 5-triphosphate + Adenine (R10185, EC 2.7.8.37). Catalysed by alpha-D-ribose 1-methylphosphonate 5-triphosphate synthase subunit PhnH: phnH (ASA1KI_35560).
- alpha-D-Ribose 1,2-cyclic phosphate 5-phosphate <=> D-Ribose 1,5-bisphosphate. alpha-D-Ribose 1,2-cyclic phosphate 5-phosphate + H2O <=> D-Ribose 1,5-bisphosphate (R10205, EC 3.1.4.55). Catalysed by phosphoribosyl 1,2-cyclic phosphate phosphodiesterase: ASA1KI_43830.
- D-Ribose 1,5-bisphosphate <=> 5-Phospho-alpha-D-ribose 1-diphosphate. D-Ribose 1,5-bisphosphate + ATP <=> 5-Phospho-alpha-D-ribose 1-diphosphate + ADP (R06836, EC 2.7.4.23). Catalysed by ribose 1,5-bisphosphokinase: phnN (ASA1KI_35800).
- Phosphoenolpyruvate <=> Pyruvate. Nucleoside triphosphate + Pyruvate <=> NDP + Phosphoenolpyruvate (R02320, EC 2.7.1.40). Catalysed by pyruvate kinase: pyk.
- Oxaloacetate <=> L-Aspartate. L-Aspartate + H2O + Oxygen <=> Oxaloacetate + Ammonia + Hydrogen peroxide (R00357, EC 1.4.3.16). Catalysed by L-aspartate oxidase: nadB.
- Oxaloacetate <=> Pyruvate. Oxaloacetate + 2 Sodium cation <=> Pyruvate + CO2 + 2 Sodium cation (R12212, EC 7.2.4.2). Catalysed by carboxybiotin decarboxylase: ASA1KI_14590.
- 2-Oxoglutarate <=> Succinyl-CoA. 2-Oxoglutarate + CoA + NAD+ <=> Succinyl-CoA + CO2 + NADH + H+ (R08549, EC 1.2.1.105). Catalysed by dihydrolipoyl dehydrogenase: lpdA_1, lpdA_2; 2-oxoglutarate dehydrogenase E2 component (dihydrolipoamide succinyltransferase): odhB.
- D-Glutamate <=> D-Glutamine. D-Glutamine + H2O <=> D-Glutamate + Ammonia (R01579, EC 3.5.1.2). Catalysed by glutaminase: glsA.
- (S)-3-Hydroxyisobutyrate <=> (S)-Methylmalonate semialdehyde. (S)-3-Hydroxyisobutyrate + NAD+ <=> (S)-Methylmalonate semialdehyde + NADH + H+ (R05066, EC 1.1.1.31). Catalysed by 3-hydroxyisobutyrate dehydrogenase: mmsB (ASA1KI_44320).
- (S)-Methylmalonate semialdehyde <=> Propanoyl-CoA. (S)-Methylmalonate semialdehyde + CoA + NAD+ <=> Propanoyl-CoA + CO2 + NADH + H+ (R00935, EC 1.2.1.27). Catalysed by malonate-semialdehyde dehydrogenase (acetylating) / methylmalonate-semialdehyde dehydrogenase: mmsA.
- (S)-Methylmalonate semialdehyde <=> Methylmalonate. (S)-Methylmalonate semialdehyde + NAD+ + H2O <=> Methylmalonate + NADH + H+ (R03869, EC 1.2.1.3). Catalysed by aldehyde dehydrogenase (NAD+): ASA1KI_10740.
- 2-Phenylacetamide <=> Phenylacetic acid. 2-Phenylacetamide + H2O <=> Phenylacetic acid + Ammonia (R02540, EC 3.5.1.4). Catalysed by amidase: ASA1KI_16200, ASA1KI_16250, ASA1KI_16280, ASA1KI_16290, ASA1KI_16480, ASA1KI_20430.
- L-Phenylalanine <=> 2-Phenylacetamide. L-Phenylalanine + Oxygen <=> 2-Phenylacetamide + CO2 (R00698, EC 1.11.1.21). Catalysed by catalase-peroxidase: katG (ASA1KI_27640).
- Mandelonitrile <=> Prunasin. Prunasin + H2O <=> Mandelonitrile + D-Glucose (R02558, EC 3.2.1.21). Catalysed by beta-glucosidase: ASA1KI_37740; beta-glucosidase: ASA1KI_02470.
- Prunasin <=> Amygdalin. Prunasin + D-Glucose <=> Amygdalin + H2O (R02985, EC 3.2.1.21). Catalysed by beta-glucosidase: ASA1KI_37740; beta-glucosidase: ASA1KI_02470.
- Quercetin <=> Isoquercitrin. Isoquercitrin + H2O <=> Quercetin + beta-D-Glucose (R13065, EC 3.2.1.21). Catalysed by beta-glucosidase: ASA1KI_37740; beta-glucosidase: ASA1KI_02470.
- 4-Coumaryl alcohol <=> p-Hydroxyphenyl lignin (R04007, EC 1.11.1.21). Catalysed by catalase-peroxidase: katG.
- Coniferyl alcohol <=> Guaiacyl lignin (R02596, EC 1.11.1.21). Catalysed by catalase-peroxidase: katG.
- Sinapyl alcohol <=> Syringyl lignin (R03919, EC 1.11.1.21). Catalysed by catalase-peroxidase: katG.
- Itaconate <=> Itaconyl-CoA. ATP + Itaconate + CoA <=> ADP + Orthophosphate + Itaconyl-CoA (R02404, EC 6.2.1.5). Catalysed by succinyl-CoA synthetase alpha subunit: sucD; succinyl-CoA synthetase beta subunit: sucC.
- D-Fructose 6-phosphate <=> D-Fructose 1,6-bisphosphate. Diphosphate + D-Fructose 6-phosphate <=> Orthophosphate + D-Fructose 1,6-bisphosphate (R00764, EC 2.7.1.90). Catalysed by ATP-dependent phosphofructokinase / diphosphate-dependent phosphofructokinase: ASA1KI_40390.
- GDP <=> GTP. GTP + Pyruvate <=> GDP + Phosphoenolpyruvate (R00430, EC 2.7.1.40). Catalysed by pyruvate kinase: pyk.
- Guanine <=> GMP. GMP + Diphosphate <=> Guanine + 5-Phospho-alpha-D-ribose 1-diphosphate (R01229, EC 2.4.2.8). Catalysed by hypoxanthine phosphoribosyltransferase: hpt (ASA1KI_26070).
- Xanthine <=> Xanthosine 5'-phosphate. Xanthosine 5'-phosphate + Diphosphate <=> Xanthine + 5-Phospho-alpha-D-ribose 1-diphosphate (R02142, EC 2.4.2.8). Catalysed by hypoxanthine phosphoribosyltransferase: hpt.
- Xanthosine <=> Xanthine. Xanthosine + Orthophosphate <=> Xanthine + alpha-D-Ribose 1-phosphate (R02297, EC 2.4.2.1). Catalysed by purine-nucleoside phosphorylase: xapA; purine/pyrimidine-nucleoside phosphorylase: ASA1KI_12390.
- dGTP <=> dGMP. dGTP + H2O <=> dGMP + Diphosphate (R01855, EC 3.6.1.-). Catalysed by XTP/dITP diphosphohydrolase: rdgB (ASA1KI_31590).

The pathway described above: Metabolic pathways - Congregicoccus parvus
KEGG pathway oba01100
